# De Novo Triacylglycerol Biosynthesis TG(22:6(4Z,7Z,10Z,13Z,16Z,19Z)/20:4(5Z,8Z,11Z,14Z)/22:6(4Z,7Z,10Z,13Z,16Z,19Z)) (SMP0016172, PW017047)

Organism: Homo sapiens
Category: Metabolic

## Summary
A triglyceride (TG, triacylglycerol, TAG, or triacylglyceride) is an ester derived from glycerol and three fatty acids. Triglycerides are the main constituents of body fat in humans and other animals, as well as vegetable fat. They are also present in the blood to enable the bidirectional transference of adipose fat and blood glucose from the liver, and are a major component of human skin oils. (Wikipedia) De novo biosynthesis of triglycerides is also known as the phosphatidic acid pathway, and it is mainly associated with the liver and adipose tissue. All membrane-localized enzymes are coloured dark green in the image. First, dihydroxyacetone phosphate (or glycerone phosphate) from glycolysis is used by the cytosolic enzyme glycerol-3-phosphate dehydrogenase [NAD(+)] to synthesize sn-glycerol 3-phosphate. Second, the mitochondrial outer membrane enzyme glycerol-3-phosphate acyltransferase esterifies an acyl-group to the sn-1 position of sn-glycerol 3-phosphate to form 1-acyl-sn-glycerol 3-phosphate (lysophosphatidic acid or LPA). The next three steps are localized to the endoplasmic reticulum membrane. The enzyme 1-acyl-sn-glycerol-3-phosphate acyltransferase converts LPA into phosphatidic acid (1,2-diacyl-sn-glycerol 3-phosphate) by esterifying an acyl-group to the sn-2 position of the glycerol backbone. Next, magnesium-dependent phosphatidate phosphatase catalyzes the conversion of phosphatidic acid into diacylglycerol. Last, the enzyme diacylglycerol O-acyltransferase synthesizes triacylglycerol from diacylglycerol and a fatty acyl-CoA.

## Steps
1. NADH + Dihydroxyacetone phosphate + Hydrogen Ion => NAD + Glycerol 3-phosphate; catalyst: Glycerol-3-phosphate dehydrogenase [NAD(+)], cytoplasmic (GPD1)
2. Docosahexaenoyl-CoA + Glycerol 3-phosphate => Coenzyme A + LPA(22:6(4Z,7Z,10Z,13Z,16Z,19Z)/0:0); catalyst: Glycerol-3-phosphate acyltransferase 1, mitochondrial (GPAM)
3. Arachidonyl-CoA + LPA(22:6(4Z,7Z,10Z,13Z,16Z,19Z)/0:0) => Coenzyme A + PA(22:6(4Z,7Z,10Z,13Z,16Z,19Z)/20:4(5Z,8Z,11Z,14Z)); catalyst: 1-acyl-sn-glycerol-3-phosphate acyltransferase alpha (AGPAT1)
4. Water + PA(22:6(4Z,7Z,10Z,13Z,16Z,19Z)/20:4(5Z,8Z,11Z,14Z)) => DG(22:6(4Z,7Z,10Z,13Z,16Z,19Z)/20:4(5Z,8Z,11Z,14Z)/0:0) + Phosphate; catalyst: Phosphatidate phosphatase LPIN1 (LPIN1)
5. DG(22:6(4Z,7Z,10Z,13Z,16Z,19Z)/20:4(5Z,8Z,11Z,14Z)/0:0) + Docosahexaenoyl-CoA => TG(22:6(4Z,7Z,10Z,13Z,16Z,19Z)/20:4(5Z,8Z,11Z,14Z)/22:6(4Z,7Z,10Z,13Z,16Z,19Z))[iso3] + Coenzyme A; catalyst: Diacylglycerol O-acyltransferase 1 (DGAT1)

## Linked pathways
Glycolysis via Dihydroxyacetone phosphate

## Proteins
Glycerol-3-phosphate acyltransferase 1, mitochondrial (GPAM, Q9HCL2); Glycerol-3-phosphate dehydrogenase [NAD(+)], cytoplasmic (GPD1, P21695); 1-acyl-sn-glycerol-3-phosphate acyltransferase alpha (AGPAT1, Q99943); Diacylglycerol O-acyltransferase 1 (DGAT1, O75907); Phosphatidate phosphatase LPIN1 (LPIN1, Q14693)

## Metabolites
Arachidonyl-CoA; Coenzyme A; DG(22:6(4Z,7Z,10Z,13Z,16Z,19Z)/20:4(5Z,8Z,11Z,14Z)/0:0); Dihydroxyacetone phosphate; Docosahexaenoyl-CoA; Glycerol 3-phosphate; Hydrogen Ion; LPA(22:6(4Z,7Z,10Z,13Z,16Z,19Z)/0:0); NAD; NADH; PA(22:6(4Z,7Z,10Z,13Z,16Z,19Z)/20:4(5Z,8Z,11Z,14Z)); Phosphate; TG(22:6(4Z,7Z,10Z,13Z,16Z,19Z)/20:4(5Z,8Z,11Z,14Z)/22:6(4Z,7Z,10Z,13Z,16Z,19Z))[iso3]; Water

## References
PMID 18238778, PMID 21873652, PMID 16214399, PMID 8944226, PMID 24549054, PMID 7772607, PMID 14702039, PMID 17974005